A KEGG organism pathway
Organism: Moraxella sp. K23 (Prokaryotes > Bacteria > other Gammaproteobacteria > Moraxella)
Genes are placed on KEGG's reference pathway by orthology. The organism may not use every step.
Only part of this genome's gene assignments is listed here.

## Reactions
Glycerone phosphate => D-Glyceraldehyde 3-phosphate. D-Glyceraldehyde 3-phosphate <=> Glycerone phosphate (R01015, EC 5.3.1.1). Catalysed by triosephosphate isomerase (TIM): tpiA (MOXK23_18440).

This pathway is Inositol phosphate metabolism - Moraxella sp. K23.
KEGG pathway morx00562
Class: Metabolism > Carbohydrate metabolism
